AGORA2 Helicobacter pylori XZ274: Transport, periplasmatic
Organism: Helicobacter pylori XZ274
206 reactions.
Reactions are grouped by the subsystem they have in other AGORA2 strains.

reaction | equation | compartment | EC | gene rule | PMID
7-Aminoclonazepam diffusion extracellular to periplasm | 7-Aminoclonazepam [extracellular] <=> 7-Aminoclonazepam [periplasm] | several | - | - | -
7-Aminoclonazepam transport, reversible, hypothetical reaction, periplasmatic | 7-Aminoclonazepam [periplasm] <=> 7-Aminoclonazepam [cytoplasm] | several | - | - | -
acetate diffusion extracellular to periplasm | Acetate [extracellular] <=> Acetate [periplasm] | several | - | - | -
acetate transporter, periplasmatic | Acetate [periplasm] <=> Acetate [cytoplasm] | several | - | - | -
Adenine diffusion extracellular to periplasm | Adenine [extracellular] <=> Adenine [periplasm] | several | - | - | -
adenine transport in via proton symport, reversible, periplasmatic | Adenine [periplasm] + proton [periplasm] <=> Adenine [cytoplasm] + proton [cytoplasm] | several | - | - | -
Adenosylcobalamin diffusion extracellular to periplasm | Adenosylcobalamin [extracellular] <=> Adenosylcobalamin [periplasm] | several | - | - | -
Adenosylcobalamin transport via ABC system, periplasmatic | Adenosylcobalamin [periplasm] + ATP [cytoplasm] + Water [cytoplasm] => Adenosylcobalamin [cytoplasm] + ADP [cytoplasm] + proton [cytoplasm] + hydrogenphosphate [cytoplasm] | several | - | - | -
2-Oxoglutarate diffusion extracellular to periplasm | 2-Oxoglutarate [extracellular] <=> 2-Oxoglutarate [periplasm] | several | - | - | -
2-oxoglutarate reversible transport via symport, periplasmatic | 2-Oxoglutarate [periplasm] + proton [periplasm] <=> 2-Oxoglutarate [cytoplasm] + proton [cytoplasm] | several | - | - | -
L-alanyl-L-aspartate diffusion extracellular to periplasm | L-alanyl-L-aspartate [extracellular] <=> L-alanyl-L-aspartate [periplasm] | several | - | - | -
L-alanyl-L-aspartate transport via ABC system, periplasmatic | L-alanyl-L-aspartate [periplasm] + ATP [cytoplasm] + Water [cytoplasm] => ADP [cytoplasm] + L-alanyl-L-aspartate [cytoplasm] + proton [cytoplasm] + hydrogenphosphate [cytoplasm] | several | - | - | -
L-alanyl-L-glutamine diffusion extracellular to periplasm | L-alanyl-L-glutamine [extracellular] <=> L-alanyl-L-glutamine [periplasm] | several | - | - | -
L-alanyl-L-glutamine transport via ABC system, periplasmatic | L-alanyl-L-glutamine [periplasm] + ATP [cytoplasm] + Water [cytoplasm] => ADP [cytoplasm] + L-alanyl-L-glutamine [cytoplasm] + proton [cytoplasm] + hydrogenphosphate [cytoplasm] | several | - | - | -
L-alanyl-L-glutamate diffusion extracellular to periplasm | L-alanyl-L-glutamate [extracellular] <=> L-alanyl-L-glutamate [periplasm] | several | - | - | -
L-alanyl-L-glutamate transport via ABC system, periplasmatic | L-alanyl-L-glutamate [periplasm] + ATP [cytoplasm] + Water [cytoplasm] => ADP [cytoplasm] + L-alanyl-L-glutamate [cytoplasm] + proton [cytoplasm] + hydrogenphosphate [cytoplasm] | several | - | - | -
L-alanylglycine diffusion extracellular to periplasm | L-alanylglycine [extracellular] <=> L-alanylglycine [periplasm] | several | - | - | -
L-alanylglycine transport via ABC system, periplasmatic | L-alanylglycine [periplasm] + ATP [cytoplasm] + Water [cytoplasm] => ADP [cytoplasm] + L-alanylglycine [cytoplasm] + proton [cytoplasm] + hydrogenphosphate [cytoplasm] | several | - | - | -
L-alanyl-L-histidine diffusion extracellular to periplasm | L-alanyl-L-histidine [extracellular] <=> L-alanyl-L-histidine [periplasm] | several | - | - | -
L-alanyl-L-histidine transport via ABC system, periplasmatic | L-alanyl-L-histidine [periplasm] + ATP [cytoplasm] + Water [cytoplasm] => ADP [cytoplasm] + L-alanyl-L-histidine [cytoplasm] + proton [cytoplasm] + hydrogenphosphate [cytoplasm] | several | - | - | -
L-alanyl-L-leucine diffusion extracellular to periplasm | L-alanyl-L-leucine [extracellular] <=> L-alanyl-L-leucine [periplasm] | several | - | - | -
L-alanyl-L-leucine transport via ABC system, periplasmatic | L-alanyl-L-leucine [periplasm] + ATP [cytoplasm] + Water [cytoplasm] => ADP [cytoplasm] + L-alanyl-L-leucine [cytoplasm] + proton [cytoplasm] + hydrogenphosphate [cytoplasm] | several | - | - | -
L-alanyl-L-threonine diffusion extracellular to periplasm | L-alanyl-L-threonine [extracellular] <=> L-alanyl-L-threonine [periplasm] | several | - | - | -
L-alanyl-L-threonine transport via ABC system, periplasmatic | L-alanyl-L-threonine [periplasm] + ATP [cytoplasm] + Water [cytoplasm] => ADP [cytoplasm] + L-alanyl-L-threonine [cytoplasm] + proton [cytoplasm] + hydrogenphosphate [cytoplasm] | several | - | - | -
L-alanine diffusion extracellular to periplasm | L-alanine [extracellular] <=> L-alanine [periplasm] | several | - | - | -
L-Alanine Reversible Transport via Proton Symport, periplasmatic | L-alanine [periplasm] + proton [periplasm] <=> L-alanine [cytoplasm] + proton [cytoplasm] | several | - | - | -
7-Amino Nitrozepam diffusion extracellular to periplasm | 7-Amino Nitrozepam [extracellular] <=> 7-Amino Nitrozepam [periplasm] | several | - | - | -
7-Amino Nitrozepam transport, reversible, hypothetical reaction, periplasmatic | 7-Amino Nitrozepam [periplasm] <=> 7-Amino Nitrozepam [cytoplasm] | several | - | - | -
L-arginine diffusion extracellular to periplasm | L-arginine [extracellular] <=> L-arginine [periplasm] | several | - | - | -
L arginine transport in via proton symport, periplasmatic | L-arginine [periplasm] + proton [periplasm] => L-arginine [cytoplasm] + proton [cytoplasm] | several | - | - | -
L-asparagine diffusion extracellular to periplasm | L-asparagine [extracellular] <=> L-asparagine [periplasm] | several | - | - | -
L-asparagine reversible transport via proton symport, periplasmatic | L-asparagine [periplasm] + proton [periplasm] <=> L-asparagine [cytoplasm] + proton [cytoplasm] | several | - | - | -
L-aspartate diffusion extracellular to periplasm | L-aspartate [extracellular] <=> L-aspartate [periplasm] | several | - | - | -
L-aspartate reversible transport via proton symport, periplasmatic | L-aspartate [periplasm] + proton [periplasm] <=> L-aspartate [cytoplasm] + proton [cytoplasm] | several | - | - | -
Biotin diffusion extracellular to periplasm | Biotin [extracellular] <=> Biotin [periplasm] | several | - | - | -
Benzamide transport via proton symport, periplasm | Benzamide [periplasm] + proton [periplasm] <=> Benzamide [cytoplasm] + proton [cytoplasm] | several | - | - | -
beta-glucuronidase reaction product export Benzoate, periplasmatic | benzoate [cytoplasm] => benzoate [periplasm] | several | - | - | -
benzoate diffusion extracellular to periplasm | benzoate [extracellular] <=> benzoate [periplasm] | several | - | - | -
calcium(2+) diffusion extracellular to periplasm | calcium(2+) [extracellular] <=> calcium(2+) [periplasm] | several | 3.6.3.8 | - | -
Calcium transport via proton antiport, irreversible, periplasmatic | calcium(2+) [periplasm] + proton [cytoplasm] => calcium(2+) [cytoplasm] + proton [periplasm] | several | - | - | -
cadmium transport out via ABC system, periplasmatic | ATP [cytoplasm] + Cadmium [cytoplasm] + Water [cytoplasm] => ADP [cytoplasm] + Cadmium [periplasm] + proton [cytoplasm] + hydrogenphosphate [cytoplasm] | several | - | - | -
Cadmium diffusion extracellular to periplasm | Cadmium [extracellular] <=> Cadmium [periplasm] | several | - | - | -
L-cysteinylglycine diffusion extracellular to periplasm | L-cysteinylglycine [extracellular] <=> L-cysteinylglycine [periplasm] | several | - | - | -
L-cysteinylglycine transport via ABC system, periplasmatic | ATP [cytoplasm] + L-cysteinylglycine [periplasm] + Water [cytoplasm] => ADP [cytoplasm] + L-cysteinylglycine [cytoplasm] + proton [cytoplasm] + hydrogenphosphate [cytoplasm] | several | - | - | -
Chloramphenicol diffusion extracellular to periplasm | Chloramphenicol [extracellular] <=> Chloramphenicol [periplasm] | several | - | - | -
Chloramphenicol transport, reversible, hypothetical reaction, periplasmatic | Chloramphenicol [periplasm] <=> Chloramphenicol [cytoplasm] | several | - | - | -
Chloride diffusion extracellular to periplasm | Chloride [extracellular] <=> Chloride [periplasm] | several | - | - | -
Major Facilitator(MFS) TCDB:2.A.1.14.6, periplasmatic | Chloride [periplasm] <=> Chloride [cytoplasm] | several | - | - | -
carbon dioxide diffusion extracellular to periplasm | Carbon dioxide [extracellular] <=> Carbon dioxide [periplasm] | several | - | - | -
CO2 Transporter via Diffusion, periplasmatic | Carbon dioxide [periplasm] <=> Carbon dioxide [cytoplasm] | several | - | - | -
Co2+ diffusion extracellular to periplasm | Co2+ [extracellular] <=> Co2+ [periplasm] | several | - | - | -
cobalt transport in/out via permease (no H+), periplasmatic | Co2+ [cytoplasm] <=> Co2+ [periplasm] | several | - | - | -
Cu2+ diffusion extracellular to periplasm | Cu2+ [extracellular] <=> Cu2+ [periplasm] | several | - | - | -
Copper transport via ABC system, periplasmatic | ATP [cytoplasm] + Cu2+ [periplasm] + Water [cytoplasm] => ADP [cytoplasm] + Cu2+ [cytoplasm] + proton [cytoplasm] + hydrogenphosphate [cytoplasm] | several | - | - | -
Copper export via ATPase, periplasmatic | ATP [cytoplasm] + Cu2+ [cytoplasm] + Water [cytoplasm] => ADP [cytoplasm] + Cu2+ [periplasm] + proton [cytoplasm] + hydrogenphosphate [cytoplasm] | several | - | - | -
L-cysteine diffusion extracellular to periplasm | L-cysteine [extracellular] <=> L-cysteine [periplasm] | several | - | - | -
L-cysteine reversible transport via proton symport, periplasmatic | L-cysteine [periplasm] + proton [periplasm] <=> L-cysteine [cytoplasm] + proton [cytoplasm] | several | - | - | -
Clonazepam diffusion extracellular to periplasm | Clonazepam [extracellular] <=> Clonazepam [periplasm] | several | - | - | -
Clonazepam transport, reversible, hypothetical reaction, periplasmatic | Clonazepam [periplasm] <=> Clonazepam [cytoplasm] | several | - | - | -
Fe3+ diffusion extracellular to periplasm | Fe3+ [extracellular] <=> Fe3+ [periplasm] | several | - | - | -
iron (III) transport via ABC system, periplasmatic | ATP [cytoplasm] + Fe3+ [periplasm] + Water [cytoplasm] => ADP [cytoplasm] + Fe3+ [cytoplasm] + proton [cytoplasm] + hydrogenphosphate [cytoplasm] | several | 3.6.3.30 | - | -
Folate diffusion extracellular to periplasm | Folate [extracellular] <=> Folate [periplasm] | several | - | - | -
FOLt, periplasmatic | Folate [periplasm] + proton [periplasm] <=> Folate [cytoplasm] + proton [cytoplasm] | several | - | - | -
Fumarate diffusion extracellular to periplasm | Fumarate [extracellular] <=> Fumarate [periplasm] | several | - | - | -
fumarate reversible transport via symport, periplasmatic | Fumarate [periplasm] + proton [periplasm] <=> Fumarate [cytoplasm] + proton [cytoplasm] | several | - | - | -
D-Galactose diffusion extracellular to periplasm | D-Galactose [extracellular] <=> D-Galactose [periplasm] | several | - | - | -
D-Galactose Transport via Proton Symport, periplasmatic | D-Galactose [periplasm] + 2 proton [periplasm] <=> D-Galactose [cytoplasm] + 2 proton [cytoplasm] | several | - | - | -
D-gluconate diffusion extracellular to periplasm | D-gluconate [extracellular] <=> D-gluconate [periplasm] | several | - | - | -
D-gluconate transport via proton symport, reversible, periplasmatic | D-gluconate [periplasm] + proton [periplasm] <=> D-gluconate [cytoplasm] + proton [cytoplasm] | several | - | - | -
D-glucose diffusion extracellular to periplasm | D-glucose [extracellular] <=> D-glucose [periplasm] | several | - | - | -
D-glucose transport in via proton symport, periplasmatic | D-glucose [periplasm] + proton [periplasm] => D-glucose [cytoplasm] + proton [cytoplasm] | several | - | - | -
L-glutamine diffusion extracellular to periplasm | L-glutamine [extracellular] <=> L-glutamine [periplasm] | several | - | - | -
L-glutamine transport via ABC system, periplasmatic | ATP [cytoplasm] + L-glutamine [periplasm] + Water [cytoplasm] => ADP [cytoplasm] + L-glutamine [cytoplasm] + proton [cytoplasm] + hydrogenphosphate [cytoplasm] | several | 3.6.3.21 | - | -
L-glutamate diffusion extracellular to periplasm | L-glutamate [extracellular] <=> L-glutamate [periplasm] | several | - | - | -
Na+/glutamate symport (reversible), periplasmatic | L-glutamate [periplasm] + Sodium [periplasm] <=> L-glutamate [cytoplasm] + Sodium [cytoplasm] | several | - | - | -
Glycyl-L-asparagine diffusion extracellular to periplasm | Glycyl-L-asparagine [extracellular] <=> Glycyl-L-asparagine [periplasm] | several | - | - | -
Glycyl-L-asparagine transport via ABC system, periplasmatic | ATP [cytoplasm] + Glycyl-L-asparagine [periplasm] + Water [cytoplasm] => ADP [cytoplasm] + Glycyl-L-asparagine [cytoplasm] + proton [cytoplasm] + hydrogenphosphate [cytoplasm] | several | - | - | -
Glycyl-L-aspartate diffusion extracellular to periplasm | Glycyl-L-aspartate [extracellular] <=> Glycyl-L-aspartate [periplasm] | several | - | - | -
Glycyl-L-aspartate transport via ABC system, periplasmatic | ATP [cytoplasm] + Glycyl-L-aspartate [periplasm] + Water [cytoplasm] => ADP [cytoplasm] + Glycyl-L-aspartate [cytoplasm] + proton [cytoplasm] + hydrogenphosphate [cytoplasm] | several | - | - | -
glycine betaine diffusion extracellular to periplasm | glycine betaine [extracellular] <=> glycine betaine [periplasm] | several | - | - | -
Glycine betaine transport via ABC system, periplasmatic | ATP [cytoplasm] + glycine betaine [periplasm] + Water [cytoplasm] => ADP [cytoplasm] + glycine betaine [cytoplasm] + proton [cytoplasm] + hydrogenphosphate [cytoplasm] | several | - | - | -
Gly-Cys diffusion extracellular to periplasm | Gly-Cys [extracellular] <=> Gly-Cys [periplasm] | several | - | - | -
Gly-Cys ABC transporter, periplasmatic | ATP [cytoplasm] + Gly-Cys [periplasm] + Water [cytoplasm] => ADP [cytoplasm] + Gly-Cys [cytoplasm] + proton [cytoplasm] + hydrogenphosphate [cytoplasm] | several | - | - | -
Glycerol diffusion extracellular to periplasm | Glycerol [extracellular] <=> Glycerol [periplasm] | several | - | - | -
Glycerol Transport via Channel, periplasmatic | Glycerol [cytoplasm] <=> Glycerol [periplasm] | several | - | - | -
Glycyl-L-glutamine diffusion extracellular to periplasm | Glycyl-L-glutamine [extracellular] <=> Glycyl-L-glutamine [periplasm] | several | - | - | -
Glycyl-L-glutamine transport via ABC system, periplasmatic | ATP [cytoplasm] + Glycyl-L-glutamine [periplasm] + Water [cytoplasm] => ADP [cytoplasm] + Glycyl-L-glutamine [cytoplasm] + proton [cytoplasm] + hydrogenphosphate [cytoplasm] | several | - | - | -
Glycyl-L-glutamate diffusion extracellular to periplasm | Glycyl-L-glutamate [extracellular] <=> Glycyl-L-glutamate [periplasm] | several | - | - | -
Glycyl-L-glutamate transport via ABC system, periplasmatic | ATP [cytoplasm] + Glycyl-L-glutamate [periplasm] + Water [cytoplasm] => ADP [cytoplasm] + Glycyl-L-glutamate [cytoplasm] + proton [cytoplasm] + hydrogenphosphate [cytoplasm] | several | - | - | -
Glycylleucine diffusion extracellular to periplasm | Glycylleucine [extracellular] <=> Glycylleucine [periplasm] | several | - | - | -
Transport of Glycylleucine by the Apical Pept1 Amino Acid Transporters, periplasmatic | Glycylleucine [periplasm] + proton [periplasm] => Glycylleucine [cytoplasm] + proton [cytoplasm] | several | - | - | -
Glycyl-L-methionine diffusion extracellular to periplasm | Glycyl-L-methionine [extracellular] <=> Glycyl-L-methionine [periplasm] | several | - | - | -
Glycyl-L-methionine transport via ABC system, periplasmatic | ATP [cytoplasm] + Glycyl-L-methionine [periplasm] + Water [cytoplasm] => ADP [cytoplasm] + Glycyl-L-methionine [cytoplasm] + proton [cytoplasm] + hydrogenphosphate [cytoplasm] | several | - | - | -
Glycylphenylalanine diffusion extracellular to periplasm | Glycylphenylalanine [extracellular] <=> Glycylphenylalanine [periplasm] | several | - | - | -
Glycyl-L-phenylalanine transport via ABC system, periplasmatic | ATP [cytoplasm] + Glycylphenylalanine [periplasm] + Water [cytoplasm] => ADP [cytoplasm] + Glycylphenylalanine [cytoplasm] + proton [cytoplasm] + hydrogenphosphate [cytoplasm] | several | - | - | -
Glycylproline diffusion extracellular to periplasm | Glycylproline [extracellular] <=> Glycylproline [periplasm] | several | - | - | -
Glycyl-L-proline transport via ABC system, periplasmatic | ATP [cytoplasm] + Glycylproline [periplasm] + Water [cytoplasm] => ADP [cytoplasm] + Glycylproline [cytoplasm] + proton [cytoplasm] + hydrogenphosphate [cytoplasm] | several | - | - | -
Glycyl-L-tyrosine diffusion extracellular to periplasm | Glycyl-L-tyrosine [extracellular] <=> Glycyl-L-tyrosine [periplasm] | several | - | - | -
Glycyl-L-tyrosine transport via ABC system, periplasmatic | ATP [cytoplasm] + Glycyl-L-tyrosine [periplasm] + Water [cytoplasm] => ADP [cytoplasm] + Glycyl-L-tyrosine [cytoplasm] + proton [cytoplasm] + hydrogenphosphate [cytoplasm] | several | - | - | -
Glycine diffusion extracellular to periplasm | Glycine [extracellular] <=> Glycine [periplasm] | several | - | - | -
Glycine Reversible Transport via Proton Symport, periplasmatic | Glycine [periplasm] + proton [periplasm] <=> Glycine [cytoplasm] + proton [cytoplasm] | several | - | - | -
Guanosine diffusion extracellular to periplasm | Guanosine [extracellular] <=> Guanosine [periplasm] | several | - | - | -
guanosine transport in via proton symport, periplasmatic | Guanosine [periplasm] + proton [periplasm] => Guanosine [cytoplasm] + proton [cytoplasm] | several | - | - | -
Water diffusion extracellular to periplasm | Water [extracellular] <=> Water [periplasm] | several | - | - | -
H2O Transport via Diffusion, periplasmatic | Water [periplasm] <=> Water [cytoplasm] | several | - | - | -
Hydrogen sulfide diffusion extracellular to periplasm | Hydrogen sulfide [extracellular] <=> Hydrogen sulfide [periplasm] | several | - | - | -
h2s transport (diffusion), periplasmatic | Hydrogen sulfide [periplasm] <=> Hydrogen sulfide [cytoplasm] | several | - | - | -
Mercury (Hg+2) ABC transporter, periplasmatic | ATP [cytoplasm] + Water [cytoplasm] + Hg2+ [cytoplasm] => ADP [cytoplasm] + proton [cytoplasm] + Hg2+ [periplasm] + hydrogenphosphate [cytoplasm] | several | - | - | -
Hg2+ diffusion extracellular to periplasm | Hg2+ [extracellular] <=> Hg2+ [periplasm] | several | - | - | -
L-histidine diffusion extracellular to periplasm | L-histidine [extracellular] <=> L-histidine [periplasm] | several | - | - | -
L-histidine reversible transport via proton symport, periplasmatic | proton [periplasm] + L-histidine [periplasm] <=> proton [cytoplasm] + L-histidine [cytoplasm] | several | - | - | -
Hypoxanthine diffusion extracellular to periplasm | Hypoxanthine [extracellular] <=> Hypoxanthine [periplasm] | several | - | - | -
Hypoxanthine Transport, periplasmatic | Hypoxanthine [periplasm] <=> Hypoxanthine [cytoplasm] | several | - | - | -
proton diffusion extracellular to periplasm | proton [extracellular] <=> proton [periplasm] | several | - | - | -
L-isoleucine diffusion extracellular to periplasm | L-isoleucine [extracellular] <=> L-isoleucine [periplasm] | several | - | - | -
L-isoleucine reversible transport via proton symport, periplasmatic | proton [periplasm] + L-isoleucine [periplasm] <=> proton [cytoplasm] + L-isoleucine [cytoplasm] | several | - | - | -
potassium diffusion extracellular to periplasm | potassium [extracellular] <=> potassium [periplasm] | several | - | - | -
potassium transport via uniport reversible (facilitated diffusion), periplasmatic | potassium [periplasm] <=> potassium [cytoplasm] | several | - | - | -
ZN2t4, periplasmatic | proton [periplasm] + potassium [periplasm] + Zinc [cytoplasm] <=> proton [cytoplasm] + potassium [cytoplasm] + Zinc [periplasm] | several | - | - | -
Zinc diffusion extracellular to periplasm | Zinc [extracellular] <=> Zinc [periplasm] | several | - | - | -
L-lactate diffusion extracellular to periplasm | L-lactate [extracellular] <=> L-lactate [periplasm] | several | - | - | -
L-Lactate Reversible Transport via Proton Symport, periplasmatic | proton [periplasm] + L-lactate [periplasm] <=> proton [cytoplasm] + L-lactate [cytoplasm] | several | - | - | -
L-leucine diffusion extracellular to periplasm | L-leucine [extracellular] <=> L-leucine [periplasm] | several | - | - | -
L-leucine reversible transport via proton symport, periplasmatic | proton [periplasm] + L-leucine [periplasm] <=> proton [cytoplasm] + L-leucine [cytoplasm] | several | - | - | -
L-lysine diffusion extracellular to periplasm | L-lysine [extracellular] <=> L-lysine [periplasm] | several | - | - | -
L-lysine transport out via proton antiport reversible, periplasmatic | proton [periplasm] + L-lysine [cytoplasm] <=> proton [cytoplasm] + L-lysine [periplasm] | several | - | - | -
(S)-malate(2-) diffusion extracellular to periplasm | L-malate [extracellular] <=> L-malate [periplasm] | several | - | - | -
na1[c]/malate symporter, periplasmatic | L-malate [periplasm] + Sodium [periplasm] <=> L-malate [cytoplasm] + Sodium [cytoplasm] | several | - | - | -
L-malate reversible transport via proton symport, periplasmatic | proton [periplasm] + L-malate [periplasm] <=> proton [cytoplasm] + L-malate [cytoplasm] | several | - | - | -
L-methionyl-L-alanine diffusion extracellular to periplasm | L-methionyl-L-alanine [extracellular] <=> L-methionyl-L-alanine [periplasm] | several | - | - | -
L-methionyl-L-alanine transport via ABC system, periplasmatic | ATP [cytoplasm] + Water [cytoplasm] + L-methionyl-L-alanine [periplasm] => ADP [cytoplasm] + proton [cytoplasm] + L-methionyl-L-alanine [cytoplasm] + hydrogenphosphate [cytoplasm] | several | - | - | -
L-methionine-R-sulfoxide diffusion extracellular to periplasm | L-methionine-R-sulfoxide [extracellular] <=> L-methionine-R-sulfoxide [periplasm] | several | - | - | -
L-methionine R-oxide transport via ABC system, periplasmatic | ATP [cytoplasm] + Water [cytoplasm] + L-methionine-R-sulfoxide [periplasm] => ADP [cytoplasm] + proton [cytoplasm] + L-methionine-R-sulfoxide [cytoplasm] + hydrogenphosphate [cytoplasm] | several | - | - | -
L-Methionine Sulfoxide diffusion extracellular to periplasm | L-Methionine Sulfoxide [extracellular] <=> L-Methionine Sulfoxide [periplasm] | several | - | - | -
L-methionine S-oxide transport via ABC system, periplasmatic | ATP [cytoplasm] + Water [cytoplasm] + L-Methionine Sulfoxide [periplasm] => ADP [cytoplasm] + proton [cytoplasm] + L-Methionine Sulfoxide [cytoplasm] + hydrogenphosphate [cytoplasm] | several | - | - | -
D-Methionine diffusion extracellular to periplasm | D-Methionine [extracellular] <=> D-Methionine [periplasm] | several | - | - | -
D-methionine transport via ABC system, periplasmatic | ATP [cytoplasm] + Water [cytoplasm] + D-Methionine [periplasm] => ADP [cytoplasm] + proton [cytoplasm] + D-Methionine [cytoplasm] + hydrogenphosphate [cytoplasm] | several | - | - | -
L-methionine diffusion extracellular to periplasm | L-methionine [extracellular] <=> L-methionine [periplasm] | several | - | - | -
L-methionine transport via ABC system, periplasmatic | ATP [cytoplasm] + Water [cytoplasm] + L-methionine [periplasm] => ADP [cytoplasm] + proton [cytoplasm] + L-methionine [cytoplasm] + hydrogenphosphate [cytoplasm] | several | - | - | -
magnesium diffusion extracellular to periplasm | magnesium [extracellular] <=> magnesium [periplasm] | several | - | - | -
magnesium transport via ABC system, periplasmatic | ATP [cytoplasm] + Water [cytoplasm] + magnesium [periplasm] => ADP [cytoplasm] + proton [cytoplasm] + magnesium [cytoplasm] + hydrogenphosphate [cytoplasm] | several | - | - | -
magnesium transport in/out via permease (no H+), periplasmatic | magnesium [cytoplasm] <=> magnesium [periplasm] | several | - | - | -
Menaquinone Secretion/ Uptake (Menaquinone 8), periplasmatic | Menaquinone 8 [cytoplasm] <=> Menaquinone 8 [periplasm] | several | - | - | -
Menaquinone 8 diffusion extracellular to periplasm | Menaquinone 8 [extracellular] <=> Menaquinone 8 [periplasm] | several | - | - | -
Mn2+ diffusion extracellular to periplasm | Mn2+ [extracellular] <=> Mn2+ [periplasm] | several | - | - | -
manganese transport in via proton symport, periplasmatic | proton [periplasm] + Mn2+ [periplasm] => proton [cytoplasm] + Mn2+ [cytoplasm] | several | - | - | -
Sodium diffusion extracellular to periplasm | Sodium [extracellular] <=> Sodium [periplasm] | several | - | - | -
nark, periplasmatic | Nitrite [cytoplasm] => Nitrite [periplasm] | several | - | - | -
Nitrite diffusion extracellular to periplasm | Nitrite [extracellular] <=> Nitrite [periplasm] | several | - | - | -
sodium transport out via proton antiport, periplasmatic | proton [periplasm] + Sodium [cytoplasm] => proton [cytoplasm] + Sodium [periplasm] | several | - | - | -
Nicotinamide transport by proton symport reversible, periplasmatic | proton [cytoplasm] + Nicotinamide [cytoplasm] <=> proton [periplasm] + Nicotinamide [periplasm] | several | - | - | -
Nicotinamide diffusion extracellular to periplasm | Nicotinamide [extracellular] <=> Nicotinamide [periplasm] | several | - | - | -
Nitrosochloramphenicol diffusion extracellular to periplasm | Nitrosochloramphenicol [extracellular] <=> Nitrosochloramphenicol [periplasm] | several | - | - | -
Nitrosochloramphenicol transport, reversible, hypothetical reaction, periplasmatic | Nitrosochloramphenicol [periplasm] <=> Nitrosochloramphenicol [cytoplasm] | several | - | - | -
Transport of Ammonium ion, periplasmatic | Ammonium [periplasm] <=> Ammonium [cytoplasm] | several | - | - | -
Ammonium diffusion extracellular to periplasm | Ammonium [extracellular] <=> Ammonium [periplasm] | several | - | - | -
nickel diffusion extracellular to periplasm | nickel [extracellular] <=> nickel [periplasm] | several | - | - | -
nickel transport via ABC system, periplasmatic | ATP [cytoplasm] + Water [cytoplasm] + nickel [periplasm] => ADP [cytoplasm] + proton [cytoplasm] + nickel [cytoplasm] + hydrogenphosphate [cytoplasm] | several | - | - | -
Nitrazepam, Benzalin, Neozepam diffusion extracellular to periplasm | Nitrazepam, Benzalin, Neozepam [extracellular] <=> Nitrazepam, Benzalin, Neozepam [periplasm] | several | - | - | -
Nitrazepam transport, reversible, hypothetical reaction, periplasmatic | Nitrazepam, Benzalin, Neozepam [periplasm] <=> Nitrazepam, Benzalin, Neozepam [cytoplasm] | several | - | - | -
O2 transport in via diffusion, periplasmatic | O2 [periplasm] => O2 [cytoplasm] | several | - | - | -
O2 diffusion extracellular to periplasm | O2 [extracellular] <=> O2 [periplasm] | several | - | - | -
Lead diffusion extracellular to periplasm | Lead [extracellular] <=> Lead [periplasm] | several | - | - | -
Lead (Pb+2) ABC transporter, periplasmatic | ATP [cytoplasm] + Water [cytoplasm] + Lead [cytoplasm] => ADP [cytoplasm] + proton [cytoplasm] + Lead [periplasm] + hydrogenphosphate [cytoplasm] | several | - | - | -
Protoheme diffusion extracellular to periplasm | Protoheme [extracellular] <=> Protoheme [periplasm] | several | - | - | -
Heme transport via ABC system, periplasmatic | ATP [cytoplasm] + Water [cytoplasm] + Protoheme [periplasm] => ADP [cytoplasm] + proton [cytoplasm] + Protoheme [cytoplasm] + hydrogenphosphate [cytoplasm] | several | - | - | -
L-phenylalanine diffusion extracellular to periplasm | L-phenylalanine [extracellular] <=> L-phenylalanine [periplasm] | several | - | - | -
L-phenylalanine reversible transport via proton symport, periplasmatic | proton [periplasm] + L-phenylalanine [periplasm] <=> proton [cytoplasm] + L-phenylalanine [cytoplasm] | several | - | - | -
Pimelate diffusion extracellular to periplasm | Pimelate [extracellular] <=> Pimelate [periplasm] | several | - | - | -
pimelate transport via diffusion, reversible, periplasmatic | Pimelate [periplasm] <=> Pimelate [cytoplasm] | several | - | - | -
phosphate transport via ABC system, periplasmatic | ATP [cytoplasm] + Water [cytoplasm] + hydrogenphosphate [periplasm] => ADP [cytoplasm] + proton [cytoplasm] + 2 hydrogenphosphate [cytoplasm] | several | - | - | -
hydrogenphosphate diffusion extracellular to periplasm | hydrogenphosphate [extracellular] <=> hydrogenphosphate [periplasm] | several | - | - | -
(R)-Pantothenate diffusion extracellular to periplasm | (R)-Pantothenate [extracellular] <=> (R)-Pantothenate [periplasm] | several | - | - | -
Pantothenate sodium symporter, periplasmatic | Sodium [periplasm] + (R)-Pantothenate [periplasm] => Sodium [cytoplasm] + (R)-Pantothenate [cytoplasm] | several | - | - | -
L-proline diffusion extracellular to periplasm | L-proline [extracellular] <=> L-proline [periplasm] | several | - | - | -
Transport of Proline via Pat4, periplasmatic | L-proline [periplasm] <=> L-proline [cytoplasm] | several | - | - | -
L-proline transport via ABC system, periplasmatic | ATP [cytoplasm] + Water [cytoplasm] + L-proline [periplasm] => ADP [cytoplasm] + proton [cytoplasm] + hydrogenphosphate [cytoplasm] + L-proline [cytoplasm] | several | - | - | -
L proline transport in via proton symport, periplasmatic | proton [periplasm] + L-proline [periplasm] => proton [cytoplasm] + L-proline [cytoplasm] | several | - | - | -
Na+/Proline-L Symporter, periplasmatic | Sodium [periplasm] + L-proline [periplasm] => Sodium [cytoplasm] + L-proline [cytoplasm] | several | - | - | -
Putrescine diffusion extracellular to periplasm | Putrescine [extracellular] <=> Putrescine [periplasm] | several | - | - | -
putrescine transport in via proton symport, periplasmatic | proton [periplasm] + Putrescine [periplasm] => proton [cytoplasm] + Putrescine [cytoplasm] | several | - | - | -
Pyridoxine diffusion extracellular to periplasm | Pyridoxine [extracellular] <=> Pyridoxine [periplasm] | several | - | - | -
Pyridoxine transport via ECF transporter, periplasmatic | ATP [cytoplasm] + Water [cytoplasm] + Pyridoxine [periplasm] => ADP [cytoplasm] + proton [cytoplasm] + hydrogenphosphate [cytoplasm] + Pyridoxine [cytoplasm] | several | - | - | -
pyruvate diffusion extracellular to periplasm | Pyruvate [extracellular] <=> Pyruvate [periplasm] | several | - | - | -
Transport of Pyruvate Reversible via Proton Symport, periplasmatic | proton [periplasm] + Pyruvate [periplasm] <=> proton [cytoplasm] + Pyruvate [cytoplasm] | several | - | - | -
Riboflavin diffusion extracellular to periplasm | Riboflavin [extracellular] <=> Riboflavin [periplasm] | several | - | - | -
riboflavin transport in via proton symport reversible, periplasmatic | proton [periplasm] + Riboflavin [periplasm] <=> proton [cytoplasm] + Riboflavin [cytoplasm] | several | - | - | -
L-serine diffusion extracellular to periplasm | L-serine [extracellular] <=> L-serine [periplasm] | several | - | - | -
Major Facilitator (Mfs) Tcdb:2.A.18.8.1, periplasmatic | proton [periplasm] + L-serine [periplasm] => proton [cytoplasm] + L-serine [cytoplasm] | several | - | - | -
Major Facilitator (Mfs) Tcdb:2.A.1.44.1, periplasmatic | L-serine [periplasm] <=> L-serine [cytoplasm] | several | - | - | -
Siroheme diffusion extracellular to periplasm | Siroheme [extracellular] <=> Siroheme [periplasm] | several | - | - | -
Siroheme transport via ABC system, periplasmatic | ATP [cytoplasm] + Water [cytoplasm] + Siroheme [periplasm] => ADP [cytoplasm] + proton [cytoplasm] + hydrogenphosphate [cytoplasm] + Siroheme [cytoplasm] | several | - | - | -
sulfate diffusion extracellular to periplasm | sulfate [extracellular] <=> sulfate [periplasm] | several | - | - | -
sulfate transport in via proton symport, periplasmatic | proton [periplasm] + sulfate [periplasm] <=> proton [cytoplasm] + sulfate [cytoplasm] | several | - | - | -
Spermidine diffusion extracellular to periplasm | Spermidine [extracellular] <=> Spermidine [periplasm] | several | - | - | -
spermidine transport via ABC system, periplasmatic | ATP [cytoplasm] + Water [cytoplasm] + Spermidine [periplasm] => ADP [cytoplasm] + proton [cytoplasm] + hydrogenphosphate [cytoplasm] + Spermidine [cytoplasm] | several | 3.6.3.31 | - | -
Succinate diffusion extracellular to periplasm | Succinate [extracellular] <=> Succinate [periplasm] | several | - | - | -
succinate transport via proton symport, periplasmatic | proton [periplasm] + Succinate [periplasm] <=> proton [cytoplasm] + Succinate [cytoplasm] | several | - | - | -
Thiamin diffusion extracellular to periplasm | Thiamin [extracellular] <=> Thiamin [periplasm] | several | - | - | -
Thiamine Transport in via Proton Antiport, periplasmatic | proton [cytoplasm] + Thiamin [periplasm] <=> proton [periplasm] + Thiamin [cytoplasm] | several | - | - | -
Thymidine diffusion extracellular to periplasm | Thymidine [extracellular] <=> Thymidine [periplasm] | several | - | - | -
Thymidine Transport in via Proton Symport Reversible, periplasmatic | proton [periplasm] + Thymidine [periplasm] <=> proton [cytoplasm] + Thymidine [cytoplasm] | several | - | - | -
Urea diffusion extracellular to periplasm | Urea [extracellular] <=> Urea [periplasm] | several | - | - | -
Urea Transport via Facilitate Diffusion, periplasmatic | Urea [periplasm] <=> Urea [cytoplasm] | several | - | - | -
L-valine diffusion extracellular to periplasm | L-valine [extracellular] <=> L-valine [periplasm] | several | - | - | -
L-valine reversible transport via proton symport, periplasmatic | proton [periplasm] + L-valine [periplasm] <=> proton [cytoplasm] + L-valine [cytoplasm] | several | - | - | -